ecModel_batch (SysBioChalmers/EnzymeConstrained_humanModels): Tricarboxylic acid cycle and glyoxylate/dicarboxylate metabolism
Organism: Homo sapiens
142 reactions and 42 genes.

1. HMR_8777
   H+ + hydroxypyruvate -> CO2 + glycolaldehyde  (mitochondria)

2. (arm)
   glycolaldehyde + H2O + NAD+ -> pmet_HMR_8778  (mitochondria)
   Genes: ALDH3A2 or ALDH2 or ALDH1B1 or ALDH9A1 or ALDH7A1

3. (No1)
   7.9365e-05 prot_P51648 [extracellular] + pmet_HMR_8778 [mitochondria] -> glycolate [mitochondria] + 2 H+ [mitochondria] + NADH [mitochondria]
   Genes: ALDH3A2

4. (No2)
   7.9365e-05 prot_P05091 [extracellular] + pmet_HMR_8778 [mitochondria] -> glycolate [mitochondria] + 2 H+ [mitochondria] + NADH [mitochondria]
   Genes: ALDH2

5. (No3)
   7.9365e-05 prot_P30837 [extracellular] + pmet_HMR_8778 [mitochondria] -> glycolate [mitochondria] + 2 H+ [mitochondria] + NADH [mitochondria]
   Genes: ALDH1B1

6. (No4)
   7.9365e-05 prot_P49189 [extracellular] + pmet_HMR_8778 [mitochondria] -> glycolate [mitochondria] + 2 H+ [mitochondria] + NADH [mitochondria]
   Genes: ALDH9A1

7. (No5)
   7.9365e-05 prot_P49419 [extracellular] + pmet_HMR_8778 [mitochondria] -> glycolate [mitochondria] + 2 H+ [mitochondria] + NADH [mitochondria]
   Genes: ALDH7A1

8. (No1)
   H+ [cytosol] + hydroxypyruvate [cytosol] + NADPH [cytosol] + 4.2735e-06 prot_Q9UBQ7 [extracellular] -> glycerate [cytosol] + NADP+ [cytosol]
   Genes: GRHPR

9. (No1)
   ATP [cytosol] + D-xylulose [cytosol] + 2.5025e-05 prot_P50053 [extracellular] -> ADP [cytosol] + D-xylulose-1-phosphate [cytosol] + H+ [cytosol]
   Genes: KHK

10. (arm)
   D-xylulose-1-phosphate -> pmet_HMR_8773  (cytosol)
   Genes: ALDOC or ALDOA or LOC112694756

11. (No1)
   4.6529e-06 prot_P09972 [extracellular] + pmet_HMR_8773 [cytosol] -> DHAP [cytosol] + glycolaldehyde [cytosol]
   Genes: ALDOC

12. (reversible) (arm)
   DHAP + glycolaldehyde -> pmet_HMR_8773_REV  (cytosol)
   Genes: ALDOC or ALDOA or LOC112694756

13. (reversible) (No1)
   4.6529e-06 prot_P09972 [extracellular] + pmet_HMR_8773_REV [cytosol] -> D-xylulose-1-phosphate [cytosol]
   Genes: ALDOC

14. (reversible) (No2)
   4.6529e-06 prot_P04075 [extracellular] + pmet_HMR_8773_REV [cytosol] -> D-xylulose-1-phosphate [cytosol]
   Genes: ALDOA

15. (arm)
   glycolaldehyde + H2O + NAD+ -> pmet_HMR_8775  (cytosol)
   Genes: ALDH3B1 or ALDH3A2 or ALDH9A1 or ALDH7A1 or ALDH1A3

16. (No1)
   6.132e-06 prot_P43353 [extracellular] + pmet_HMR_8775 [cytosol] -> glycolate [cytosol] + 2 H+ [cytosol] + NADH [cytosol]
   Genes: ALDH3B1

17. (No2)
   7.9365e-05 prot_P51648 [extracellular] + pmet_HMR_8775 [cytosol] -> glycolate [cytosol] + 2 H+ [cytosol] + NADH [cytosol]
   Genes: ALDH3A2

18. (No3)
   7.9365e-05 prot_P49189 [extracellular] + pmet_HMR_8775 [cytosol] -> glycolate [cytosol] + 2 H+ [cytosol] + NADH [cytosol]
   Genes: ALDH9A1

19. (No4)
   7.9365e-05 prot_P49419 [extracellular] + pmet_HMR_8775 [cytosol] -> glycolate [cytosol] + 2 H+ [cytosol] + NADH [cytosol]
   Genes: ALDH7A1

20. (No5)
   6.132e-06 prot_P47895 [extracellular] + pmet_HMR_8775 [cytosol] -> glycolate [cytosol] + 2 H+ [cytosol] + NADH [cytosol]
   Genes: ALDH1A3

21. (No2)
   4.6529e-06 prot_P04075 [extracellular] + pmet_HMR_8773 [cytosol] -> DHAP [cytosol] + glycolaldehyde [cytosol]
   Genes: ALDOA

22. (No1)
   glyoxalate [mitochondria] + H+ [mitochondria] + NADPH [mitochondria] + 3.3029e-06 prot_Q9UBQ7 [extracellular] -> glycolate [mitochondria] + NADP+ [mitochondria]
   Genes: GRHPR

23. (arm)
   glyoxalate + H2O + NAD+ -> pmet_HMR_8780  (cytosol)
   Genes: LDHB or UEVLD

24. (No1)
   4.6296e-06 prot_P07195 [extracellular] + pmet_HMR_8780 [cytosol] -> 2 H+ [cytosol] + NADH [cytosol] + oxalate [cytosol]
   Genes: LDHB

25. (No2)
   4.6296e-06 prot_Q8IX04 [extracellular] + pmet_HMR_8780 [cytosol] -> 2 H+ [cytosol] + NADH [cytosol] + oxalate [cytosol]
   Genes: UEVLD

26. (No1)
   H+ [cytosol] + hydroxypyruvate [cytosol] + NADH [cytosol] + 4.2735e-06 prot_Q9UBQ7 [extracellular] -> glycerate [cytosol] + NAD+ [cytosol]
   Genes: GRHPR

27. Hydroxypyruvate Reductase (NADH) (arm)
   3 H+ + 2 hydroxypyruvate + NADH -> pmet_HPYRR2x  (cytosol)
   Genes: (LDHB and LDHA) or LDHB or LDHA

28. Hydroxypyruvate Reductase (NADH) (No1)
   1.0415e-06 prot_P07195 [extracellular] + 1.0415e-06 prot_P00338 [extracellular] + pmet_HPYRR2x [cytosol] -> NAD+ [cytosol] + 2 (S)-Glycerate [cytosol]
   Genes: LDHB and LDHA

29. Hydroxypyruvate Reductase (NADH) (No2)
   1.0415e-06 prot_P07195 [extracellular] + pmet_HPYRR2x [cytosol] -> NAD+ [cytosol] + 2 (S)-Glycerate [cytosol]
   Genes: LDHB

30. Hydroxypyruvate Reductase (NADH) (No3)
   1.0415e-06 prot_P00338 [extracellular] + pmet_HPYRR2x [cytosol] -> NAD+ [cytosol] + 2 (S)-Glycerate [cytosol]
   Genes: LDHA

31. (arm)
   isocitrate + NADP+ -> pmet_HMR_0710  (cytosol)
   Genes: IDH1 or IDH2

32. (No1)
   pmet_HMR_0710 [cytosol] + 4.7646e-06 prot_O75874 [extracellular] -> AKG [cytosol] + CO2 [cytosol] + NADPH [cytosol]
   Genes: IDH1

33. (No2)
   pmet_HMR_0710 [cytosol] + 4.7646e-06 prot_P48735 [extracellular] -> AKG [cytosol] + CO2 [cytosol] + NADPH [cytosol]
   Genes: IDH2

34. (No1)
   acetoacetate [mitochondria] + succinyl-CoA [mitochondria] + 2.8258e-06 prot_P55809 [extracellular] -> acetoacetyl-CoA [mitochondria] + succinate [mitochondria]
   Genes: OXCT1

35. (arm)
   CoA + GTP + succinate -> pmet_HMR_4147  (mitochondria)
   Genes: (SUCLG1 and SUCLG2) or (SUCLA2 and SUCLG1)

36. (No1)
   1.6947e-05 prot_P53597 [extracellular] + 1.6947e-05 prot_Q96I99 [extracellular] + pmet_HMR_4147 [mitochondria] -> GDP [mitochondria] + Pi [mitochondria] + succinyl-CoA [mitochondria]
   Genes: SUCLG1 and SUCLG2

37. (arm)
   ADP + Pi + succinyl-CoA -> pmet_HMR_4152  (mitochondria)
   Genes: (SUCLG1 and SUCLG2) or (SUCLA2 and SUCLG1)

38. (No1)
   1.6947e-05 prot_P53597 [extracellular] + 1.6947e-05 prot_Q96I99 [extracellular] + pmet_HMR_4152 [mitochondria] -> ATP [mitochondria] + CoA [mitochondria] + succinate [mitochondria]
   Genes: SUCLG1 and SUCLG2

39. (reversible) (arm)
   ATP + CoA + succinate -> pmet_HMR_4152_REV  (mitochondria)
   Genes: (SUCLG1 and SUCLG2) or (SUCLA2 and SUCLG1)

40. (reversible) (No1)
   1.6947e-05 prot_P53597 [extracellular] + 1.6947e-05 prot_Q96I99 [extracellular] + pmet_HMR_4152_REV [mitochondria] -> ADP [mitochondria] + Pi [mitochondria] + succinyl-CoA [mitochondria]
   Genes: SUCLG1 and SUCLG2

41. (reversible) (arm)
   GDP + Pi + succinyl-CoA -> pmet_HMR_4147_REV  (mitochondria)
   Genes: (SUCLG1 and SUCLG2) or (SUCLA2 and SUCLG1)

42. (reversible) (No1)
   1.6947e-05 prot_P53597 [extracellular] + 1.6947e-05 prot_Q96I99 [extracellular] + pmet_HMR_4147_REV [mitochondria] -> CoA [mitochondria] + GTP [mitochondria] + succinate [mitochondria]
   Genes: SUCLG1 and SUCLG2

43. (reversible) (No1)
   succinate [mitochondria] + ubiquinone [mitochondria] + 1.6633e-06 prot_O14521 [extracellular] + 1.6633e-06 prot_P21912 [extracellular] + 1.6633e-06 prot_P31040 [extracellular] + 1.6633e-06 prot_Q99643 [extracellular] -> fumarate [mitochondria] + ubiquinol [mitochondria]
   Genes: SDHA and SDHB and SDHC and SDHD

44. (No1)
   fumarate [mitochondria] + H2O [mitochondria] + 1.3603e-06 prot_P07954 [extracellular] -> malate [mitochondria]
   Genes: FH

45. (reversible) (No1)
   malate [mitochondria] + NAD+ [mitochondria] + 1.1111e-06 prot_P40926 [extracellular] -> H+ [mitochondria] + NADH [mitochondria] + OAA [mitochondria]
   Genes: MDH2

46. (No1)
   H+ [mitochondria] + NADH [mitochondria] + OAA [mitochondria] + 3.5251e-08 prot_P40926 [extracellular] -> malate [mitochondria] + NAD+ [mitochondria]
   Genes: MDH2

47. (reversible) (No1)
   malate [mitochondria] + 5.144e-07 prot_P07954 [extracellular] -> fumarate [mitochondria] + H2O [mitochondria]
   Genes: FH

48. (No1)
   fumarate [mitochondria] + ubiquinol [mitochondria] + 3.4897e-06 prot_O14521 [extracellular] + 3.4897e-06 prot_P21912 [extracellular] + 3.4897e-06 prot_P31040 [extracellular] + 3.4897e-06 prot_Q99643 [extracellular] -> succinate [mitochondria] + ubiquinone [mitochondria]
   Genes: SDHA and SDHB and SDHC and SDHD

49. (reversible) (No1)
   FAD [mitochondria] + succinate [mitochondria] + 1.6633e-06 prot_O14521 [extracellular] + 1.6633e-06 prot_P21912 [extracellular] + 1.6633e-06 prot_P31040 [extracellular] + 1.6633e-06 prot_Q99643 [extracellular] -> FADH2 [mitochondria] + fumarate [mitochondria]
   Genes: SDHA and SDHB and SDHC and SDHD

50. (No1)
   FADH2 [mitochondria] + fumarate [mitochondria] + 3.4897e-06 prot_O14521 [extracellular] + 3.4897e-06 prot_P21912 [extracellular] + 3.4897e-06 prot_P31040 [extracellular] + 3.4897e-06 prot_Q99643 [extracellular] -> FAD [mitochondria] + succinate [mitochondria]
   Genes: SDHA and SDHB and SDHC and SDHD

51. (reversible) (No1)
   acetyl-CoA [mitochondria] + H2O [mitochondria] + OAA [mitochondria] + 1.6633e-06 prot_O75390 [extracellular] -> citrate [mitochondria] + CoA [mitochondria] + H+ [mitochondria]
   Genes: CS

52. (No1)
   citrate [mitochondria] + CoA [mitochondria] + H+ [mitochondria] + 1.6633e-06 prot_O75390 [extracellular] -> acetyl-CoA [mitochondria] + H2O [mitochondria] + OAA [mitochondria]
   Genes: CS

53. (arm)
   citrate -> pmet_HMR_4456  (mitochondria)
   Genes: ACO2 or ACO1

54. (No1)
   pmet_HMR_4456 [mitochondria] + 5.2411e-05 prot_Q99798 [extracellular] -> isocitrate [mitochondria]
   Genes: ACO2

55. (arm)
   isocitrate + NAD+ -> pmet_HMR_3957  (mitochondria)
   Genes: IDH3G or IDH3B or IDH3A

56. (No1)
   pmet_HMR_3957 [mitochondria] + 9.2593e-06 prot_P51553 [extracellular] -> AKG [mitochondria] + CO2 [mitochondria] + NADH [mitochondria]
   Genes: IDH3G

57. (arm)
   AKG + H+ + thiamin-PP -> pmet_HMR_4209  (mitochondria)
   Genes: OGDH or DHTKD1 or OGDHL

58. (No1)
   0.00020281 prot_Q02218 [extracellular] + pmet_HMR_4209 [mitochondria] -> 3-carboxy-1-hydroxypropyl-ThPP [mitochondria] + CO2 [mitochondria]
   Genes: OGDH

59. (arm)
   3-carboxy-1-hydroxypropyl-ThPP + lipoamide -> pmet_HMR_6413  (mitochondria)
   Genes: OGDH or DHTKD1 or OGDHL

60. (No1)
   0.00020281 prot_Q02218 [extracellular] + pmet_HMR_6413 [mitochondria] -> S-succinyldihydrolipoamide [mitochondria] + thiamin-PP [mitochondria]
   Genes: OGDH

61. (No1)
   CoA [mitochondria] + S-succinyldihydrolipoamide [mitochondria] + 9.4162e-06 prot_P36957 [extracellular] -> dihydrolipoamide [mitochondria] + succinyl-CoA [mitochondria]
   Genes: DLST

62. (reversible) (No1)
   dihydrolipoamide [mitochondria] + succinyl-CoA [mitochondria] + 0.00042215 prot_P36957 [extracellular] -> CoA [mitochondria] + S-succinyldihydrolipoamide [mitochondria]
   Genes: DLST

63. (No2)
   0.00020281 prot_Q96HY7 [extracellular] + pmet_HMR_6413 [mitochondria] -> S-succinyldihydrolipoamide [mitochondria] + thiamin-PP [mitochondria]
   Genes: DHTKD1

64. (No3)
   3.9739e-06 prot_Q9ULD0 [extracellular] + pmet_HMR_6413 [mitochondria] -> S-succinyldihydrolipoamide [mitochondria] + thiamin-PP [mitochondria]
   Genes: OGDHL

65. (No2)
   0.00020281 prot_Q96HY7 [extracellular] + pmet_HMR_4209 [mitochondria] -> 3-carboxy-1-hydroxypropyl-ThPP [mitochondria] + CO2 [mitochondria]
   Genes: DHTKD1

66. (No3)
   3.9739e-06 prot_Q9ULD0 [extracellular] + pmet_HMR_4209 [mitochondria] -> 3-carboxy-1-hydroxypropyl-ThPP [mitochondria] + CO2 [mitochondria]
   Genes: OGDHL

67. (No1)
   AKG [mitochondria] + CoA [mitochondria] + NAD+ [mitochondria] + 4.8393e-07 prot_P09622 [extracellular] + 4.8393e-07 prot_P36957 [extracellular] + 4.8393e-07 prot_Q02218 [extracellular] -> CO2 [mitochondria] + NADH [mitochondria] + succinyl-CoA [mitochondria]
   Genes: DLD and DLST and OGDH

68. (arm)
   AKG + H+ + lipoamide -> pmet_HMR_6411  (mitochondria)
   Genes: OGDH or DHTKD1 or OGDHL

69. (No1)
   0.00020281 prot_Q02218 [extracellular] + pmet_HMR_6411 [mitochondria] -> CO2 [mitochondria] + S-succinyldihydrolipoamide [mitochondria]
   Genes: OGDH

70. (No2)
   0.00020281 prot_Q96HY7 [extracellular] + pmet_HMR_6411 [mitochondria] -> CO2 [mitochondria] + S-succinyldihydrolipoamide [mitochondria]
   Genes: DHTKD1

71. (No3)
   3.9739e-06 prot_Q9ULD0 [extracellular] + pmet_HMR_6411 [mitochondria] -> CO2 [mitochondria] + S-succinyldihydrolipoamide [mitochondria]
   Genes: OGDHL

72. (No2)
   pmet_HMR_3957 [mitochondria] + 9.2593e-06 prot_O43837 [extracellular] -> AKG [mitochondria] + CO2 [mitochondria] + NADH [mitochondria]
   Genes: IDH3B

73. (No3)
   pmet_HMR_3957 [mitochondria] + 9.2593e-06 prot_P50213 [extracellular] -> AKG [mitochondria] + CO2 [mitochondria] + NADH [mitochondria]
   Genes: IDH3A

74. (arm)
   isocitrate + NADP+ -> pmet_HMR_3958  (mitochondria)
   Genes: IDH1 or IDH2

75. (No1)
   4.7646e-06 prot_O75874 [extracellular] + pmet_HMR_3958 [mitochondria] -> AKG [mitochondria] + CO2 [mitochondria] + NADPH [mitochondria]
   Genes: IDH1

76. (No2)
   4.7646e-06 prot_P48735 [extracellular] + pmet_HMR_3958 [mitochondria] -> AKG [mitochondria] + CO2 [mitochondria] + NADPH [mitochondria]
   Genes: IDH2

77. (reversible) (arm)
   isocitrate -> pmet_HMR_4456_REV  (mitochondria)
   Genes: ACO2 or ACO1

78. (reversible) (No1)
   0.00025253 prot_Q99798 [extracellular] + pmet_HMR_4456_REV [mitochondria] -> citrate [mitochondria]
   Genes: ACO2

79. (No1)
   citrate [mitochondria] + 1.7253e-06 prot_Q8N0X4 [extracellular] -> acetate [mitochondria] + OAA [mitochondria]
   Genes: CLYBL

80. (reversible) (arm)
   citrate -> pmet_HMR_4458_REV  (mitochondria)
   Genes: ACO2 or ACO1

81. (reversible) (No1)
   5.2411e-05 prot_Q99798 [extracellular] + pmet_HMR_4458_REV [mitochondria] -> cis-aconitate [mitochondria] + H2O [mitochondria]
   Genes: ACO2

82. (arm)
   cis-aconitate + H2O -> pmet_HMR_4458  (mitochondria)
   Genes: ACO2 or ACO1

83. (No1)
   8.4175e-05 prot_Q99798 [extracellular] + pmet_HMR_4458 [mitochondria] -> citrate [mitochondria]
   Genes: ACO2

84. (No2)
   8.4175e-05 prot_P21399 [extracellular] + pmet_HMR_4458 [mitochondria] -> citrate [mitochondria]
   Genes: ACO1

85. (arm)
   cis-aconitate + H2O -> pmet_HMR_4589  (mitochondria)
   Genes: ACO2 or ACO1

86. (No1)
   8.4175e-05 prot_Q99798 [extracellular] + pmet_HMR_4589 [mitochondria] -> isocitrate [mitochondria]
   Genes: ACO2

87. (reversible) (arm)
   isocitrate + NADP+ -> pmet_HMR_4586_REV  (mitochondria)
   Genes: IDH1 or IDH2

88. (reversible) (No1)
   4.7646e-06 prot_O75874 [extracellular] + pmet_HMR_4586_REV [mitochondria] -> H+ [mitochondria] + NADPH [mitochondria] + oxalosuccinate [mitochondria]
   Genes: IDH1

89. (arm)
   H+ + oxalosuccinate -> pmet_HMR_4112  (mitochondria)
   Genes: IDH1 or IDH2

90. (No1)
   4.7646e-06 prot_O75874 [extracellular] + pmet_HMR_4112 [mitochondria] -> AKG [mitochondria] + CO2 [mitochondria]
   Genes: IDH1

91. (No2)
   4.7646e-06 prot_P48735 [extracellular] + pmet_HMR_4112 [mitochondria] -> AKG [mitochondria] + CO2 [mitochondria]
   Genes: IDH2

92. (arm)
   H+ + NADPH + oxalosuccinate -> pmet_HMR_4586  (mitochondria)
   Genes: IDH1 or IDH2

93. (No1)
   4.7646e-06 prot_O75874 [extracellular] + pmet_HMR_4586 [mitochondria] -> isocitrate [mitochondria] + NADP+ [mitochondria]
   Genes: IDH1

94. (reversible) (arm)
   isocitrate + NAD+ -> pmet_HMR_4588_REV  (mitochondria)
   Genes: IDH1 or IDH2

95. (reversible) (No1)
   4.7646e-06 prot_O75874 [extracellular] + pmet_HMR_4588_REV [mitochondria] -> H+ [mitochondria] + NADH [mitochondria] + oxalosuccinate [mitochondria]
   Genes: IDH1

96. (arm)
   H+ + NADH + oxalosuccinate -> pmet_HMR_4588  (mitochondria)
   Genes: IDH1 or IDH2

97. (No1)
   4.7646e-06 prot_O75874 [extracellular] + pmet_HMR_4588 [mitochondria] -> isocitrate [mitochondria] + NAD+ [mitochondria]
   Genes: IDH1

98. (reversible) (arm)
   isocitrate -> pmet_HMR_4589_REV  (mitochondria)
   Genes: ACO2 or ACO1

99. (reversible) (No1)
   0.00025253 prot_Q99798 [extracellular] + pmet_HMR_4589_REV [mitochondria] -> cis-aconitate [mitochondria] + H2O [mitochondria]
   Genes: ACO2

100. (reversible) (No2)
   0.00025253 prot_P21399 [extracellular] + pmet_HMR_4589_REV [mitochondria] -> cis-aconitate [mitochondria] + H2O [mitochondria]
   Genes: ACO1

101. (No2)
   4.7646e-06 prot_P48735 [extracellular] + pmet_HMR_4588 [mitochondria] -> isocitrate [mitochondria] + NAD+ [mitochondria]
   Genes: IDH2

102. (reversible) (No2)
   4.7646e-06 prot_P48735 [extracellular] + pmet_HMR_4588_REV [mitochondria] -> H+ [mitochondria] + NADH [mitochondria] + oxalosuccinate [mitochondria]
   Genes: IDH2

103. (No2)
   4.7646e-06 prot_P48735 [extracellular] + pmet_HMR_4586 [mitochondria] -> isocitrate [mitochondria] + NADP+ [mitochondria]
   Genes: IDH2

104. (reversible) (No2)
   4.7646e-06 prot_P48735 [extracellular] + pmet_HMR_4586_REV [mitochondria] -> H+ [mitochondria] + NADPH [mitochondria] + oxalosuccinate [mitochondria]
   Genes: IDH2

105. (No2)
   8.4175e-05 prot_P21399 [extracellular] + pmet_HMR_4589 [mitochondria] -> isocitrate [mitochondria]
   Genes: ACO1

106. (reversible) (No2)
   5.2411e-05 prot_P21399 [extracellular] + pmet_HMR_4458_REV [mitochondria] -> cis-aconitate [mitochondria] + H2O [mitochondria]
   Genes: ACO1

107. (reversible) (No2)
   0.00025253 prot_P21399 [extracellular] + pmet_HMR_4456_REV [mitochondria] -> citrate [mitochondria]
   Genes: ACO1

108. (No2)
   5.2411e-05 prot_P21399 [extracellular] + pmet_HMR_4456 [mitochondria] -> isocitrate [mitochondria]
   Genes: ACO1

109. (reversible) (No2)
   1.382e-06 prot_P53597 [extracellular] + 1.382e-06 prot_Q9P2R7 [extracellular] + pmet_HMR_4147_REV [mitochondria] -> CoA [mitochondria] + GTP [mitochondria] + succinate [mitochondria]
   Genes: SUCLA2 and SUCLG1

110. (reversible) (No2)
   3.9179e-06 prot_P53597 [extracellular] + 3.9179e-06 prot_Q9P2R7 [extracellular] + pmet_HMR_4152_REV [mitochondria] -> ADP [mitochondria] + Pi [mitochondria] + succinyl-CoA [mitochondria]
   Genes: SUCLA2 and SUCLG1

111. (No2)
   1.382e-06 prot_P53597 [extracellular] + 1.382e-06 prot_Q9P2R7 [extracellular] + pmet_HMR_4152 [mitochondria] -> ATP [mitochondria] + CoA [mitochondria] + succinate [mitochondria]
   Genes: SUCLA2 and SUCLG1

112. (No2)
   3.9179e-06 prot_P53597 [extracellular] + 3.9179e-06 prot_Q9P2R7 [extracellular] + pmet_HMR_4147 [mitochondria] -> GDP [mitochondria] + Pi [mitochondria] + succinyl-CoA [mitochondria]
   Genes: SUCLA2 and SUCLG1

113. (arm)
   H+ + oxalosuccinate -> pmet_HMR_4111  (cytosol)
   Genes: IDH1 or IDH2

114. (No1)
   4.7646e-06 prot_O75874 [extracellular] + pmet_HMR_4111 [cytosol] -> AKG [cytosol] + CO2 [cytosol]
   Genes: IDH1

115. (No2)
   4.7646e-06 prot_P48735 [extracellular] + pmet_HMR_4111 [cytosol] -> AKG [cytosol] + CO2 [cytosol]
   Genes: IDH2

116. (arm)
   H+ + oxalosuccinate -> pmet_HMR_4113  (peroxisome)
   Genes: IDH1 or IDH2

117. (No1)
   4.7646e-06 prot_O75874 [extracellular] + pmet_HMR_4113 [peroxisome] -> AKG [peroxisome] + CO2 [peroxisome]
   Genes: IDH1

118. (No2)
   4.7646e-06 prot_P48735 [extracellular] + pmet_HMR_4113 [peroxisome] -> AKG [peroxisome] + CO2 [peroxisome]
   Genes: IDH2

119. (No1)
   H+ [cytosol] + NADH [cytosol] + OAA [cytosol] + 3.5251e-08 prot_P40925 [extracellular] -> malate [cytosol] + NAD+ [cytosol]
   Genes: MDH1

120. (reversible) (No1)
   malate [cytosol] + NAD+ [cytosol] + 1.1111e-06 prot_P40925 [extracellular] -> H+ [cytosol] + NADH [cytosol] + OAA [cytosol]
   Genes: MDH1

121. (reversible) (No1)
   malate [cytosol] + 5.144e-07 prot_P07954 [extracellular] -> fumarate [cytosol] + H2O [cytosol]
   Genes: FH

122. (No1)
   fumarate [cytosol] + H2O [cytosol] + 1.3603e-06 prot_P07954 [extracellular] -> malate [cytosol]
   Genes: FH

123. (No1)
   ATP [cytosol] + citrate [cytosol] + CoA [cytosol] + 1.7361e-05 prot_P53396 [extracellular] -> acetyl-CoA [cytosol] + ADP [cytosol] + OAA [cytosol] + Pi [cytosol]
   Genes: ACLY

124. (arm)
   citrate -> pmet_HMR_4454  (cytosol)
   Genes: ACO1 or IREB2

125. (No1)
   pmet_HMR_4454 [cytosol] + 5.2411e-05 prot_P21399 [extracellular] -> isocitrate [cytosol]
   Genes: ACO1

126. (reversible) (arm)
   isocitrate -> pmet_HMR_4454_REV  (cytosol)
   Genes: ACO1 or IREB2

127. (reversible) (No1)
   0.00025253 prot_P21399 [extracellular] + pmet_HMR_4454_REV [cytosol] -> citrate [cytosol]
   Genes: ACO1

128. Citrate Lyase (No1)
   citrate [cytosol] + 1.7253e-06 prot_Q8N0X4 [extracellular] -> acetate [cytosol] + OAA [cytosol]
   Genes: CLYBL

129. (reversible) (No2)
   0.00025253 prot_P48200 [extracellular] + pmet_HMR_4454_REV [cytosol] -> citrate [cytosol]
   Genes: IREB2

130. (reversible) (arm)
   isocitrate + NADP+ -> pmet_HMR_4585_REV  (cytosol)
   Genes: IDH1 or IDH2

131. (reversible) (No1)
   4.7646e-06 prot_O75874 [extracellular] + pmet_HMR_4585_REV [cytosol] -> H+ [cytosol] + NADPH [cytosol] + oxalosuccinate [cytosol]
   Genes: IDH1

132. (arm)
   H+ + NADPH + oxalosuccinate -> pmet_HMR_4585  (cytosol)
   Genes: IDH1 or IDH2

133. (No1)
   4.7646e-06 prot_O75874 [extracellular] + pmet_HMR_4585 [cytosol] -> isocitrate [cytosol] + NADP+ [cytosol]
   Genes: IDH1

134. (No2)
   4.7646e-06 prot_P48735 [extracellular] + pmet_HMR_4585 [cytosol] -> isocitrate [cytosol] + NADP+ [cytosol]
   Genes: IDH2

135. (reversible) (No2)
   4.7646e-06 prot_P48735 [extracellular] + pmet_HMR_4585_REV [cytosol] -> H+ [cytosol] + NADPH [cytosol] + oxalosuccinate [cytosol]
   Genes: IDH2

136. (No2)
   pmet_HMR_4454 [cytosol] + 5.2411e-05 prot_P48200 [extracellular] -> isocitrate [cytosol]
   Genes: IREB2

137. (arm)
   H+ + NADPH + oxalosuccinate -> pmet_HMR_4587  (peroxisome)
   Genes: IDH1 or IDH2

138. (No1)
   4.7646e-06 prot_O75874 [extracellular] + pmet_HMR_4587 [peroxisome] -> isocitrate [peroxisome] + NADP+ [peroxisome]
   Genes: IDH1

139. (reversible) (arm)
   isocitrate + NADP+ -> pmet_HMR_4587_REV  (peroxisome)
   Genes: IDH1 or IDH2

140. (reversible) (No1)
   4.7646e-06 prot_O75874 [extracellular] + pmet_HMR_4587_REV [peroxisome] -> H+ [peroxisome] + NADPH [peroxisome] + oxalosuccinate [peroxisome]
   Genes: IDH1

141. (reversible) (No2)
   4.7646e-06 prot_P48735 [extracellular] + pmet_HMR_4587_REV [peroxisome] -> H+ [peroxisome] + NADPH [peroxisome] + oxalosuccinate [peroxisome]
   Genes: IDH2

142. (No2)
   4.7646e-06 prot_P48735 [extracellular] + pmet_HMR_4587 [peroxisome] -> isocitrate [peroxisome] + NADP+ [peroxisome]
   Genes: IDH2

Genes: IDH1, IDH2, OXCT1, IDH3G, IDH3B, IDH3A, MDH1, MDH2, CS, SUCLG1, SUCLG2, SUCLA2, ACLY, OGDH, DHTKD1, OGDHL, FH, ACO1, IREB2, ACO2, GRHPR, SDHA, SDHB, SDHC, SDHD, CLYBL, DLD, DLST, KHK, ALDOC, ALDOA, LOC112694756, ALDH3B1, ALDH3A2, ALDH9A1, ALDH7A1, ALDH1A3, ALDH2, ALDH1B1, LDHB, UEVLD, LDHA